Starch and sucrose metabolism in Escherichia coli 07798
Subsystem of AGORA2 Escherichia coli 07798, a genome-scale metabolic model of Escherichia coli 07798, version 2.01. It holds 27 reactions and 32 genes.

- cellobiose + H2O -> 2 D-glucose in the cytosol. 1,4-beta-D-Glucan glucohydrolase (EC 3.2.1.21), encoded by WP_000871487.1. MetaNetX MNXR6106.
- H2O + alpha-Methyl-D-glucoside <-> D-glucose + methanol in the cytosol. beta-glucosidase (methyl-alpha-D-glucoside) (EC 3.2.1.21), encoded by WP_000871487.1. MetaNetX MNXR94312.
- H2O + beta-Methylglucoside <-> D-glucose + methanol in the cytosol. beta-glucosidase (EC 3.2.1.21), encoded by WP_000871487.1. MetaNetX MNXR94313.
- Maltose + phosphate <-> beta D-Glucose 1-phosphate + D-glucose in the cytosol. Maltose phosphorylase (EC 2.4.1.8), encoded by BE42_RS14195 and BE42_RS14195. MetaNetX MNXR93724.
- phosphate + Trehalose <-> beta D-Glucose 1-phosphate + D-glucose in the cytosol. alpha,alpha-Trehalose:orthophosphate beta-D-glucosyltransferase (EC 2.4.1.64), encoded by BE42_RS14195 and BE42_RS14195. MetaNetX MNXR93767.
- 2 Sucrose <-> 1F-beta-D-Fructosylsucrose + D-glucose in the cytosol. Sucrose:sucrose 1F-beta-D-fructosyltransferase, encoded by WP_001489795.1 or BE42_RS17380.
- ATP + cellobiose -> 6-Phospho-beta-D-glucosyl-(1,4)-D-glucose + ADP + H+ in the cytosol. beta-glucoside kinase, cellobiose kinase, encoded by WP_001116604.1 or BE42_RS16370. MetaNetX MNXR26477.
- ADP alpha-D-glucoside(2-) -> ADP + Glycogen + H+ in the cytosol. glycogen synthase (ADPGlc) (EC 2.4.1.21), encoded by BE42_RS04795. MetaNetX MNXR80378.
- Glycogen + phosphate -> D-Glucose 1-phosphate in the cytosol. glycogen phosphorylase, encoded by (WP_000081929.1 or BE42_RS04885) or (BE42_RS04800 or WP_000993446.1). MetaNetX MNXR93939.
- 3-Phospho-D-glyceroyl phosphate + D-Glucose 1-phosphate -> 3-Phospho-D-glycerate + Alpha-D-Glucose 1,6-bisphosphate in the cytosol. 3 phospho D glyceroyl phosphate alpha D glucose 1 phosphate 6 phosphotransferase, encoded by BE42_RS02360.
- 2 D-Glucose 1-phosphate + H+ -> Alpha-D-Glucose 1,6-bisphosphate + D-glucose in the cytosol. D Glucose 1 phosphate D glucose 1 phosphate 6 phosphotransferase irreversible, encoded by WP_001297976.1 or WP_001490647.1.
- maltopentaose + phosphate <-> D-Glucose 1-phosphate + Maltotetraose in the cytosol. Maltodextrin phosphorylase (maltopentaose) (EC 2.4.1.1), encoded by WP_000081929.1 or BE42_RS04885. MetaNetX MNXR83380.
- Maltohexaose + phosphate <-> D-Glucose 1-phosphate + maltopentaose in the cytosol. Maltodextrin phosphorylase (maltohexaose) (EC 2.4.1.1), encoded by BE42_RS04885 or WP_000081929.1. MetaNetX MNXR39735.
- maltoheptaose + phosphate <-> D-Glucose 1-phosphate + Maltohexaose in the cytosol. Maltodextrin phosphorylase (maltoheptaose) (EC 2.4.1.1), encoded by WP_000081929.1 or BE42_RS04885. MetaNetX MNXR39736.
- Maltose + Maltohexaose -> D-glucose + maltoheptaose in the cytosol. Amylomaltase (maltohexaose) (EC 2.4.1.25), encoded by BE42_RS04890. MetaNetX MNXR94166.
- Maltose + maltopentaose -> D-glucose + Maltohexaose in the cytosol. Amylomaltase (maltopentaose) (EC 2.4.1.25), encoded by BE42_RS04890. MetaNetX MNXR94165.
- Maltose + Maltotetraose -> D-glucose + maltopentaose in the cytosol. Amylomaltase (maltotetraose) (EC 2.4.1.25), encoded by BE42_RS04890. MetaNetX MNXR94164.
- H2O + Maltose 6-phosphate -> D-Glucose 6-phosphate + D-glucose in the cytosol. maltose-6-phosphate hydrolase (EC 3.2.1.122), no gene assigned. MetaNetX MNXR93691.
- D-Glucose 6-phosphate + UDPglucose -> H+ + alpha,alpha-Trehalose 6-phosphate + UDP in the cytosol. alpha,alpha-trehalose-phosphate synthase (UDP-forming) (EC 2.4.1.15), encoded by BE42_RS14510. MetaNetX MNXR69996.
- H2O + alpha,alpha-Trehalose 6-phosphate -> D-Glucose 6-phosphate + D-glucose in the cytosol. trehalose-6-phosphate hydrolase (EC 3.2.1.93), encoded by BE42_RS00635. MetaNetX MNXR93690.
- H2O + alpha,alpha-Trehalose 6-phosphate -> phosphate + Trehalose in the cytosol. trehalose-phosphatase (EC 3.1.3.12), encoded by BE42_RS14515. MetaNetX MNXR5121.
- Trehalose <-> Maltose in the cytosol. maltose trehalose isomerase (EC 5.4.99.16), encoded by WP_000073286.1 or BE42_RS07290. MetaNetX MNXR3648.
- Maltose + maltotriose -> D-glucose + Maltotetraose in the cytosol. Amylomaltase (maltotriose) (EC 2.4.1.25), encoded by BE42_RS04890. MetaNetX MNXR94163.
- H2O + Maltose -> 2 D-glucose in the cytosol. Alpha-Glucosidase (EC 3.2.1.20), encoded by WP_000695444.1 or BE42_RS20365 or (WP_000649010.1 or BE42_RS19050). KEGG R00028; MetaNetX MNXR101350.
- Acetyl-CoA + Maltose <-> Acetyl-maltose + CoA in the cytosol. maltose O-acetyltransferase (EC 2.3.1.79), encoded by WP_000102539.1 or BE42_RS20090. MetaNetX MNXR3392.
- H2O + Trehalose -> 2 D-glucose in the cytosol. Alpha, Alpha-Trehalase (EC 3.2.1.28), encoded by (BE42_RS15630 or WP_000934214.1) or BE42_RS04365 or (WP_000945895.1 or BE42_RS13170). KEGG R06103; MetaNetX MNXR95163.
- H2O + UDPglucose -> D-Glucose 1-phosphate + 2 H+ + UMP in the cytosol. UDPglucose Pyrophosphohydrolase (EC 3.6.1.45, 3.6.1.8, 3.6.1.9), encoded by BE42_RS19985. KEGG R00287; MetaNetX MNXR105070.